1391726.3 (emmamglass/PATHGENN): Amino sugar and nucleotide sugar metabolism
Organism: Helicobacter pylori 26695-1
16 reactions and 12 genes.
The model file names no subsystems; reactions are grouped by the subsystem or pathway that their identifiers have in BiGG, VMH, KEGG or MetaCyc, so a group may be only a fragment of its pathway.
Identifiers like hpy:HP0075 are KEGG genes, often of other species, which seem to stand in for this genome's matching genes.

- D-Glucosamine phosphate <=> D-Glucosamine1-phosphate in the cytosol. Phosphoglucosamine Mutase (EC 5.4.2.10), encoded by hpy:HP0075.
- Acetyl-CoA + D-Glucosamine1-phosphate => CoA + H+ + N-Acetyl-D-glucosamine1-phosphate in the cytosol. Glucosamine-1-Phosphate N-Acetyltransferase (EC 2.3.1.157), encoded by hpy:HP0683.
- N-Acetyl-D-glucosamine1-phosphate + UTP <=> PPi + UDP-N-acetylglucosamine in the cytosol. Udp-N-Acetylglucosamine Diphosphorylase (EC 2.7.7.23), encoded by hpy:HP0683.
- UDP-N-acetylglucosamine + Phosphoenolpyruvate => UDP-N-acetylglucosamine enolpyruvate + Phosphate in the cytosol. Phosphoenolpyruvate:Udp-N-Acetyl-D-Glucosamine 1-Carboxyvinyl-Transferase (EC 2.5.1.7), encoded by hpy:HP0648.
- NADP + UDP-MurNAc <=> NADPH + H+ + UDP-N-acetylglucosamine enolpyruvate in the cytosol. UDP-N-acetylmuramate:NADP+ oxidoreductase (EC 1.1.1.158, 1.3.1.98), encoded by hpy:HP1418.
- UDP-MurNAc + NAD <=> NADH + H+ + UDP-N-acetylglucosamine enolpyruvate in the cytosol. UDP-N-acetylmuramate:NADP+ oxidoreductase (EC 1.1.1.158, 1.3.1.98), encoded by hpy:HP1418.
- UDP-N-acetylglucosamine => UDP-2-acetamido-2,6-dideoxy-beta-L-arabino-4-hexulose + H2O in the cytosol. Udp-N-Acetylglucosamine Hydro-Lyase (Inverting; Udp-2-Acetamido-2,6-Dideoxy-Beta-L-Arabino-Hexos-4-Ulose-Forming) (EC 4.2.1.115), encoded by hpy:HP0840.
- UDP-2-acetamido-4-amino-2,4,6-trideoxy-beta-L-altrose + 2-Oxoglutarate <=> UDP-2-acetamido-2,6-dideoxy-beta-L-arabino-4-hexulose + L-Glutamate in the cytosol. Udp-4-Amino-4,6-Dideoxy-N-Acetyl-Beta-L-Altrosamine:2-Oxoglutarate Aminotransferase (EC 2.6.1.92), encoded by hpy:HP0366.
- Chitobiose + H2O <=> 2 N-Acetyl-beta-D-glucosamine in the cytosol. chitobiose N-acetylglucosaminohydrolase (EC 3.2.1.52), encoded by gdj:Gdia_1396.
- UDP-2,4-bis(acetamido)-2,4,6-trideoxy-beta-L-altropyranose + H2O <=> 2,4-Bis(acetamido)-2,4,6-trideoxy-beta-L-altropyranose + UDP in the cytosol. UDP-2,4-bis(acetamido)-2,4,6-trideoxy-beta-L-altropyranose hydrolase (EC 3.6.1.57), encoded by heo:C694_01650.
- 2,4-Bis(acetamido)-2,4,6-trideoxy-beta-L-altropyranose + H2O + Phosphoenolpyruvate => 5,7-Bis(acetylamino)-3,5,7,9-tetradeoxy-L-glycero-alpha-L-manno-2-nonulopyranosonic acid + Phosphate in the cytosol. phosphoenolpyruvate:2,4-bis(acetylamino)-2,4,6-trideoxy-beta-L-altropyranose transferase (phosphate-hydrolysing, 2,7-acetylamino-transfering, 2-carboxy-2-oxoethyl-forming) (EC 2.5.1.97), encoded by hpy:HP0178.
- CTP + 5,7-Bis(acetylamino)-3,5,7,9-tetradeoxy-L-glycero-alpha-L-manno-2-nonulopyranosonic acid => CMP-5,7-diacetamido-3,5,7,9-tetradeoxy-L-glycero-alpha-L-manno-non-2-ulopyranosonate + PPi + H+ in the cytosol. CTP:pseudaminate cytidylyltransferase (EC 2.7.7.81), encoded by hpyb:HPOKI102_01940.
- 5-acetamido-3,5-dideoxy-D-glycero-beta-D-galacto-non-2-ulopyranosonate + CTP => CMP-N-acetylneuraminate + PPi + H+ in the cytosol. CTP:N-acetylneuraminate cytidylyltransferase (EC 2.7.7.43), encoded by cje:Cj1143.
- NeuNGc + CTP => CMP-NeuNGc + PPi + H+ in the cytosol. Ctp:N-Glycoloylneuraminate Cytidylyltransferase (EC 2.7.7.43), encoded by cje:Cj1143.
- CDP-4-dehydro-3,6-dideoxy-D-glucose + H2O + NAD <=> CDP-4-dehydro-6-deoxy-D-glucose + NADH + H+ in the cytosol. CDP-4-dehydro-3,6-dideoxy-D-glucose:NAD+ 3-oxydoreductase (EC 1.17.1.1), encoded by app:CAP2UW1_1324.
- H2O + NADP + CDP-4-dehydro-3,6-dideoxy-D-glucose <=> NADPH + H+ + CDP-4-dehydro-6-deoxy-D-glucose in the cytosol. CDP-4-dehydro-3,6-dideoxy-D-glucose:NADP+ 3-oxydoreductase (EC 1.17.1.1), encoded by app:CAP2UW1_1324.